Transport in Saccharomyces cerevisiae S288C
Subsystem of Saccharomyces cerevisiae S288C_GCF_000146045.2.seed (wupeng1998/PEAR), a genome-scale metabolic model of Saccharomyces cerevisiae S288C. It holds 33 reactions and 34 genes.
The model file names no subsystems; reactions are grouped by the subsystem or pathway that their identifiers have in BiGG, VMH, KEGG or MetaCyc, so a group may be only a fragment of its pathway.

1. Lead (Pb+2) ABC transporter
   H2O [cytosol] + ATP [cytosol] + Pb [cytosol] => ADP [cytosol] + Phosphate [cytosol] + H+ [cytosol] + Pb [extracellular]
   Genes: NP_009854.2 or NP_010556.1

2. phosphate ABC transporter permease protein
   PPi [cytosol] + H+ [cytosol] => PPi [extracellular] + H+ [extracellular]
   Genes: NP_009855.1

3. Cadmium-translocating P-type ATPase, EC 3.6.3.3, 3.6.3.46, 3.A.3.-.-
   H2O [cytosol] + ATP [cytosol] + Cd2+ [cytosol] => ADP [cytosol] + Phosphate [cytosol] + H+ [cytosol] + Cd2+ [extracellular]
   Genes: NP_009854.2 or NP_010556.1

4. calcium transport in/out via proton antiporter, EC 2.A.19.-.-
   Ca2+ [cytosol] + H+ [extracellular] <=> Ca2+ [extracellular] + H+ [cytosol]
   Genes: NP_010155.1

5. Ammonia transport via diffusion
   NH3 [extracellular] <=> NH3 [cytosol]
   Genes: NP_011636.3 or NP_014257.1 or NP_015464.1

6. cytochrome oxidase bo3 (ubiquinol-8: 2.5 protons)
   0.5 O2 [cytosol] + 2.5 H+ [cytosol] + Ubiquinol-8 [cytosol] => H2O [cytosol] + 2.5 H+ [extracellular] + Ubiquinone-8 [cytosol]
   Genes: (NP_015517.1 or NP_011889.1) and NP_011699.1 and NP_010818.1 and NP_010890.3 and (NP_009317.1 or NP_009318.1 or NP_009316.1 or NP_009315.1) and NP_013264.1

7. allantoin transport in via proton symport
   H+ [extracellular] + Allantoin [extracellular] <=> H+ [cytosol] + Allantoin [cytosol]
   Genes: NP_009511.1 or NP_009577.1 or NP_012294.3

8. cytosine transport in via proton symport
   H+ [extracellular] + Cytosine [extracellular] <=> H+ [cytosol] + Cytosine [cytosol]
   Genes: NP_009511.1 or NP_009577.1 or NP_012294.3

9. K(+)-importing ATPase, EC 3.6.3.10, 3.6.3.12, 7.2.2.d
   H2O [cytosol] + ATP [cytosol] + K+ [extracellular] => ADP [cytosol] + Phosphate [cytosol] + H+ [cytosol] + K+ [cytosol]
   Genes: NP_010883.3

10. Thiamine transporter
   H+ [extracellular] + Thiamin [extracellular] <=> H+ [cytosol] + Thiamin [cytosol]
   Genes: NP_009511.1 or NP_009577.1 or NP_012294.3

11. L-lysine transport in via proton symport (periplasm)
   L-Lysine [extracellular] + H+ [extracellular] <=> L-Lysine [cytosol] + H+ [cytosol]
   Genes: NP_014129.1 or NP_014131.1 or NP_010851.1

12. Inorganic phosphate transporter, EC 2.A.20.-.-
   Phosphate [cytosol] + H+ [cytosol] => Phosphate [extracellular] + H+ [extracellular]
   Genes: NP_009855.1

13. Proton sodium antiport
   H+ [cytosol] + Na+ [extracellular] <=> H+ [extracellular] + Na+ [cytosol]
   Genes: NP_013239.1

14. manganese transport in via proton symport, EC 2.A.55.-.-
   Mn2+ [extracellular] + H+ [extracellular] => Mn2+ [cytosol] + H+ [cytosol]
   Genes: NP_014519.1 or NP_013134.1

15. Mercury (Hg+2) ABC transporter (periplasm)
   H2O [cytosol] + ATP [cytosol] + Hg2+ [cytosol] => ADP [cytosol] + Phosphate [cytosol] + H+ [cytosol] + Hg2+ [extracellular]
   Genes: NP_009854.2 or NP_010556.1

16. cytochrome oxidase bd (menaquinol-8: 2 protons) (periplasm)
   0.5 O2 [cytosol] + 2 H+ [cytosol] + Menaquinol 8 [cytosol] => H2O [cytosol] + 2 H+ [extracellular] + Menaquinone 8 [cytosol]
   Genes: NP_010818.1 or NP_011699.1 or NP_013264.1 or NP_009317.1 or NP_009318.1 or NP_009316.1 or NP_009315.1 or NP_015517.1 or NP_011889.1 or NP_010890.3

17. sulfate transport in via proton symport, EC 2.A.53.-.-
   Sulfate [extracellular] + H+ [extracellular] <=> Sulfate [cytosol] + H+ [cytosol]
   Genes: NP_009853.3 or NP_013193.1

18. cytochrome-c oxidase (H+/e- = 2), EC 1.9.3.1
   0.5 O2 [cytosol] + 6 H+ [cytosol] + 2 Cytochrome c2+ [cytosol] => H2O [cytosol] + 4 H+ [extracellular] + 2 Cytochrome c3+ [cytosol]
   Genes: (NP_009307.2 or NP_009305.1 or NP_009308.2 or NP_009306.1) and NP_009326.1

19. Uracil permease, EC 2.A.40.-.-
   H+ [extracellular] + Uracil [extracellular] <=> H+ [cytosol] + Uracil [cytosol]
   Genes: NP_009511.1 or NP_009577.1 or NP_012294.3

20. H2Ot5
   H2O [cytosol] => H2O [extracellular]

21. Mg2+-importing ATPase, EC 3.6.3.2, 7.2.2.m
   H2O [cytosol] + ATP [cytosol] + Mg [extracellular] => ADP [cytosol] + Phosphate [cytosol] + H+ [cytosol] + Mg [cytosol]

22. ATP phosphohydrolase (ferric-ion-transporting), EC 3.6.3.30, 7.2.2.e
   H2O [cytosol] + ATP [cytosol] + fe3 [extracellular] => ADP [cytosol] + Phosphate [cytosol] + H+ [cytosol] + fe3 [cytosol]

23. O2 transport via diffusion
   O2 [extracellular] <=> O2 [cytosol]

24. Methanol diffusion
   Methanol [extracellular] <=> Methanol [cytosol]

25. CO2 transporter via diffusion
   CO2 [extracellular] <=> CO2 [cytosol]

26. zinc transport via ABC system, EC 3.A.1.15.-, 7.2.2.s
   H2O [cytosol] + ATP [cytosol] + Zn2+ [extracellular] => ADP [cytosol] + Phosphate [cytosol] + Zn2+ [cytosol] + H+ [cytosol]

27. cobalt (Co+2) transport via diffusion (extracellular to periplasm)
   Co2+ [extracellular] => Co2+ [cytosol]

28. Chloride/proton antiport
   H+ [cytosol] + 2 Cl- [extracellular] => H+ [extracellular] + 2 Cl- [cytosol]

29. magnesium (Mg+2) transport in/out via proton antiport (periplasm)
   2 H+ [cytosol] + Mg [extracellular] => 2 H+ [extracellular] + Mg [cytosol]

30. TRANS-RXNBWI-115525
   H+ [cytosol] + fe3 [extracellular] => H+ [extracellular] + fe3 [cytosol]

31. Transport of Fe2+
   H+ [extracellular] + Fe2+ [extracellular] => H+ [cytosol] + Fe2+ [cytosol]

32. Copper transport via ABC system
   H2O [cytosol] + ATP [cytosol] + Cu2+ [extracellular] => ADP [cytosol] + Phosphate [cytosol] + Cu2+ [cytosol] + H+ [cytosol]
   Genes: NP_009854.2 or NP_010556.1

33. Copper-transporting ATPase, EC 3.6.3.-, 3.6.3.4, 3.A.3.-.-
   H2O [cytosol] + ATP [cytosol] + Cu2+ [cytosol] => ADP [cytosol] + Phosphate [cytosol] + Cu2+ [extracellular] + H+ [cytosol]
   Genes: NP_009854.2 or NP_010556.1

Genes: NP_009854.2, NP_010556.1, NP_009855.1, NP_010155.1, NP_011636.3, NP_014257.1, NP_015464.1, NP_015517.1, NP_011889.1, NP_011699.1, NP_010818.1, NP_010890.3, NP_009317.1, NP_009318.1, NP_009316.1, NP_009315.1, NP_013264.1, NP_009511.1, NP_009577.1, NP_012294.3, NP_010883.3, NP_014129.1, NP_014131.1, NP_010851.1, NP_013239.1, NP_014519.1, NP_013134.1, NP_009853.3, NP_013193.1, NP_009307.2, NP_009305.1, NP_009308.2, NP_009306.1, NP_009326.1